One subsystem of 213.62 (emmamglass/PATHGENN), a genome-scale metabolic model of Helicobacter cinaedi: 16 reactions and 18 genes.
The model file names no subsystems; reactions are grouped by the subsystem or pathway that their identifiers have in BiGG, VMH, KEGG or MetaCyc, so a group may be only a fragment of its pathway.
Identifiers like hcb:HCBAA847_0334 are KEGG genes, often of other species, which seem to stand in for this genome's matching genes.

- 2-Oxosuccinamate + H2O ⇌ NH3 + Oxaloacetate in the cytosol. 2-Oxosuccinamate amidohydrolase (EC 3.5.1.-, 3.5.1.3), encoded by hcb:HCBAA847_0334.
- 2-Oxoglutarate + L-Aspartate ⇌ L-Glutamate + Oxaloacetate in the cytosol. 2-oxoglutarate-glutamate aminotransferase (EC 2.6.1.1), encoded by hcp:HCN_0865.
- L-Glutamine + D-fructose-6-phosphate ⇌ L-Glutamate + D-Glucosamine phosphate in the cytosol. Glucosamine--Fructose-6-Phosphate Aminotransferase (Isomerizing) (EC 2.6.1.16), encoded by hcp:HCN_1711 or bav:BAV0087.
- NADP + 2 L-Glutamate ⇌ NADPH + 2-Oxoglutarate + L-Glutamine + H+ in the cytosol. GOGAT (EC 1.4.1.13), encoded by mgm:Mmc1_2205.
- 2-Oxoglutaramate + H2O ⇌ NH3 + 2-Oxoglutarate in the cytosol. 2-Oxoglutaramate amidohydrolase (EC 3.5.1.-, 3.5.1.111, 3.5.1.3), encoded by hcb:HCBAA847_0334.
- H2O + NADP + L-Glutamate ⇌ NADPH + NH3 + 2-Oxoglutarate + H+ in the cytosol. Glutamate Dehydrogenase 2 (EC 1.4.1.3, 1.4.1.4), encoded by mgm:Mmc1_2205 or hcb:HCBAA847_2256.
- H2O + L-Glutamine → NH3 + L-Glutamate in the cytosol. GLUN (EC 3.5.1.2, 3.5.1.38, 6.3.5.4), encoded by haxi:HAALTHF_04080n or hcp:HCN_1082 or hcp:HCN_1768 or hcb:HCBAA847_0892.
- ATP + NH3 + L-Glutamate → ADP + Phosphate + L-Glutamine + H+ in the cytosol. Glutamate-Ammonia Ligase (EC 6.3.1.2), encoded by hcp:HCN_0374.
- H2O + ATP + L-Aspartate + L-Glutamine → L-Asparagine + PPi + AMP + L-Glutamate + 2 H+ in the cytosol. AS (EC 6.3.5.4), encoded by hau:Haur_3359.
- H2O + L-Asparagine → NH3 + L-Aspartate in the cytosol. ASNN (EC 3.5.1.1, 3.5.1.38), encoded by hcp:HCN_0208.
- L-Aspartate ⇌ Fumarate + NH3 in the cytosol. L-Aspartate ammonia-lyase (EC 3.5.1.38, 4.3.1.1), encoded by hcp:HCN_1855.
- L-Argininosuccinate ⇌ L-Arginine + Fumarate in the cytosol. 2-(Nomega-L-arginino)succinate arginine-lyase (fumarate-forming) (EC 4.3.2.1), encoded by hcb:HCBAA847_1104.
- ATP + L-Aspartate + Citrulline → L-Argininosuccinate + PPi + AMP + 2 H+ in the cytosol. ARGSS (EC 6.3.4.5), encoded by hcb:HCBAA847_2274.
- H2O + O2 + L-Aspartate → NH3 + H2O2 + Oxaloacetate in the cytosol. L-ASPARTATE-OXIDASE-RXN (EC 1.4.3.16, 1.4.3.2), encoded by hcp:HCN_0825.
- L-Alanine + Glyoxalate ⇌ Pyruvate + Glycine in the cytosol. Alanine--Glyoxylate Aminotransferase (EC 2.6.1.44), encoded by paru:CYR75_05580.
- 2 H2O + NADP + 1-Pyrroline-5-carboxylate → NADPH + L-Glutamate + H+ in the cytosol. (S)-1-Pyrroline-5-Carboxylate:Nadp+ Oxidoreductase (EC 1.5.1.12), no gene assigned.

Genes: hcp:HCN_1855, haxi:HAALTHF_04080n, hcp:HCN_1082, hcp:HCN_1768, hcb:HCBAA847_0892, hcp:HCN_0865, hcb:HCBAA847_0334, paru:CYR75_05580, hcp:HCN_1711, bav:BAV0087, hcb:HCBAA847_2274, hau:Haur_3359, mgm:Mmc1_2205, hcb:HCBAA847_2256, hcb:HCBAA847_1104, hcp:HCN_0208, hcp:HCN_0374, hcp:HCN_0825

Subsystem: Alanine, aspartate and glutamate metabolism